# Cardiolipin Biosynthesis CL(a-13:0/i-13:0/15:0/21:0) (SMP0378817)

Organism: Homo sapiens
Category: Metabolite Pathway / Metabolic

## Summary
Cardiolipin (CL) is an important component of the inner mitochondrial membrane where it constitutes about 20% of the total lipid composition. It is essential for the optimal function of numerous enzymes that are involved in mitochondrial energy metabolism (Wikipedia). Cardiolipin biosynthesis occurs mainly in the mitochondria, but there also exists an alternative synthesis route for CDP-diacylglycerol that takes place in the endoplasmic reticulum. This second route may supplement this pathway. All membrane-localized enzymes are coloured dark green in the image. First, dihydroxyacetone phosphate (or glycerone phosphate) from glycolysis is used by the cytosolic enzyme glycerol-3-phosphate dehydrogenase [NAD(+)] to synthesize sn-glycerol 3-phosphate. Second, the mitochondrial outer membrane enzyme glycerol-3-phosphate acyltransferase esterifies an acyl-group to the sn-1 position of sn-glycerol 3-phosphate to form 1-acyl-sn-glycerol 3-phosphate (lysophosphatidic acid or LPA). Third, the enzyme 1-acyl-sn-glycerol-3-phosphate acyltransferase converts LPA into phosphatidic acid (PA or 1,2-diacyl-sn-glycerol 3-phosphate) by esterifying an acyl-group to the sn-2 position of the glycerol backbone. PA is then transferred to the inner mitochondrial membrane to continue cardiolipin synthesis. Fourth, magnesium-dependent phosphatidate cytidylyltransferase catalyzes the conversion of PA into CDP-diacylglycerol. Fifth, CDP-diacylglycerol--glycerol-3-phosphate 3-phosphatidyltransferase synthesizes phosphatidylglycerophosphate (PGP). Sixth, phosphatidylglycerophosphatase and protein-tyrosine phosphatase dephosphorylates PGP to form phosphatidylglycerol (PG). Last, cardiolipin synthase catalyzes the synthesis of cardiolipin by transferring a phosphatidyl group from a second CDP-diacylglycerol to PG. It requires a divalent metal cation cofactor.

## Proteins
Glycerol-3-phosphate dehydrogenase [NAD(+)], cytoplasmic (GPD1, P21695); 1-Acyl-sn-glycerol-3-phosphate acyltransferase epsilon (AGPAT5, Q9NUQ2); Phosphatidate cytidylyltransferase 2 (CDS2, O95674); CDP-diacylglycerol--glycerol-3-phosphate 3-phosphatidyltransferase, mitochondrial (PGS1, Q32NB8); Phosphatidylglycerophosphatase and protein-tyrosine phosphatase 1 (PTPMT1, Q8WUK0); Cardiolipin synthase (CRLS1, Q9UJA2); Glycerol-3-phosphate acyltransferase

## Genes in the diagram
GPAM

## Metabolites
Anteisotridecanoyl-CoA; CDP-DG(a-13:0/i-13:0); Coenzyme A; Cytidine monophosphate; Cytidine triphosphate; Dihydroxyacetone phosphate; Glycerol 3-phosphate; Hydrogen Ion; Isotridecanoyl-CoA; LysoPA(a-13:0/0:0); NAD; NADH; PA(a-13:0/i-13:0); PG(16:0/16:0); PGP(a-13:0/i-13:0); Phosphate; Pyrophosphate; Water

## Reactions among these elements
1. Dihydroxyacetone phosphate + NADH => Glycerol 3-phosphate + NAD; catalyst: Glycerol-3-phosphate dehydrogenase [NAD(+)], cytoplasmic (GPD1)
2. Anteisotridecanoyl-CoA + Glycerol 3-phosphate => Coenzyme A + LysoPA(a-13:0/0:0); catalyst: Glycerol-3-phosphate acyltransferase (GPAM)
3. LysoPA(a-13:0/0:0) + Isotridecanoyl-CoA => PA(a-13:0/i-13:0) + Coenzyme A; catalyst: 1-Acyl-sn-glycerol-3-phosphate acyltransferase epsilon (AGPAT5)
4. Cytidine triphosphate + PA(a-13:0/i-13:0) => Pyrophosphate + CDP-DG(a-13:0/i-13:0); catalyst: Phosphatidate cytidylyltransferase 2 (CDS2)
5. CDP-DG(a-13:0/i-13:0) + Glycerol 3-phosphate => PGP(a-13:0/i-13:0) + Cytidine monophosphate; catalyst: CDP-diacylglycerol--glycerol-3-phosphate 3-phosphatidyltransferase, mitochondrial (PGS1)

## References
PMID 16678169, PMID 21173190, PMID 22409430, PMID 16460752, PMID 24549054, PMID 7772607, PMID 14702039, PMID 17974005